L-asparagine biosynthesis III (tRNA-dependent) in Bifidobacterium animalis
Subsystem of YL2 (AGStecher/OMM12-Resource), a genome-scale metabolic model of Bifidobacterium animalis. It holds 5 reactions and 6 genes.

- H2O + L-Glutamine → L-Glutamate + NH3 in the cytosol. L-Glutamine amidohydrolase (EC 3.5.1.38, 3.5.1.2), encoded by QQQ89853_1 and (QQQ90735_1 or QQQ90744_1).
- H2O + D-Glutamine → NH3 + D-Glutamate in the cytosol. D-Glutamine amidohydrolase (EC 3.5.1.38, 3.5.1.2), encoded by QQQ89853_1 and (QQQ90735_1 or QQQ90744_1).
- ATP + L-Aspartate + tRNA(Asp) ⇌ H+ + AMP + PPi + L-Aspartyl-tRNA(Asp) in the cytosol. L-Aspartate:tRNA(Asp) ligase (AMP-forming) (EC 6.1.1.23), encoded by QQQ90297_1.
- ATP + L-Aspartate + tRNA(Asn) → H+ + AMP + PPi + Asp-tRNA(Asn) in the cytosol. L-Aspartate:tRNAAsn ligase (AMP-forming) (EC 6.1.1.23), encoded by QQQ90297_1.
- 2 H2O + ATP + L-Glutamine + Asp-tRNA(Asn) → 2 H+ + ADP + Phosphate + L-Glutamate + L-Asparagine + tRNA(Asn) in the cytosol. asparaginyl-tRNA synthase (glutamine-hydrolysing) (EC 6.3.5.6), encoded by QQQ90824_1 and QQQ90825_1.

Genes: QQQ89853_1, QQQ90735_1, QQQ90744_1, QQQ90297_1, QQQ90824_1, QQQ90825_1